Pathway: Lipopolysaccharide biosynthesis - Chryseobacterium sp. 3008163
KEGG pathway chrs00540
Organism: Chryseobacterium sp. 3008163 (Prokaryotes > Bacteria > Bacteroidota > Chryseobacterium)
The steps and any description are KEGG's general ones. This genome's genes are matched to them by orthology.
Only part of this genome's gene assignments is listed here.
Class: Metabolism > Glycan biosynthesis and metabolism

KDO2-lipid A biosynthesis, Raetz pathway, LpxL-LpxM type (module M00060, partly present):
1. UDP-N-acetyl-alpha-D-glucosamine => UDP-3-O-(3-hydroxytetradecanoyl)-N-acetylglucosamine. (3R)-3-Hydroxytetradecanoyl-[acyl-carrier protein] + UDP-N-acetyl-alpha-D-glucosamine <=> Acyl-carrier protein + UDP-3-O-(3-hydroxytetradecanoyl)-N-acetylglucosamine (R04567, EC 2.3.1.129). Catalysed by UDP-N-acetylglucosamine acyltransferase: EAG08_06015.
2. UDP-3-O-(3-hydroxytetradecanoyl)-N-acetylglucosamine => UDP-3-O-(3-hydroxytetradecanoyl)-D-glucosamine. Reaction R04587.
3. UDP-3-O-(3-hydroxytetradecanoyl)-D-glucosamine => UDP-2,3-bis(3-hydroxytetradecanoyl)glucosamine. UDP-3-O-(3-hydroxytetradecanoyl)-D-glucosamine + (3R)-3-Hydroxytetradecanoyl-[acyl-carrier protein] <=> UDP-2,3-bis(3-hydroxytetradecanoyl)glucosamine + Acyl-carrier protein (R04550, EC 2.3.1.191). Catalysed by UDP-3-O-[3-hydroxymyristoyl] glucosamine N-acyltransferase: EAG08_06000, lpxD (EAG08_06025).
4. UDP-2,3-bis(3-hydroxytetradecanoyl)glucosamine => Lipid X. UDP-2,3-bis(3-hydroxytetradecanoyl)glucosamine + H2O <=> UMP + Lipid X (R04549, EC 3.6.1.54). Catalysed by UDP-2,3-diacylglucosamine hydrolase: EAG08_15020.
5. UDP-2,3-bis(3-hydroxytetradecanoyl)glucosamine + Lipid X => Lipid A disaccharide. UDP-2,3-bis(3-hydroxytetradecanoyl)glucosamine + Lipid X <=> UDP + Lipid A disaccharide (R04606, EC 2.4.1.182). Catalysed by lipid-A-disaccharide synthase: EAG08_13890.
6. Lipid A disaccharide => 2,3,2'3'-Tetrakis(3-hydroxytetradecanoyl)-D-glucosaminyl-1,6-beta-D-glucosamine 1,4'-bisphosphate. ATP + Lipid A disaccharide <=> ADP + 2,3,2'3'-Tetrakis(3-hydroxytetradecanoyl)-D-glucosaminyl-1,6-beta-D-glucosamine 1,4'-bisphosphate (R04657, EC 2.7.1.130). Catalysed by tetraacyldisaccharide 4'-kinase: lpxK (EAG08_14375).
7. 2,3,2'3'-Tetrakis(3-hydroxytetradecanoyl)-D-glucosaminyl-1,6-beta-D-glucosamine 1,4'-bisphosphate => 3-Deoxy-D-manno-octulosonyl-lipid IV(A). 2,3,2'3'-Tetrakis(3-hydroxytetradecanoyl)-D-glucosaminyl-1,6-beta-D-glucosamine 1,4'-bisphosphate + CMP-3-deoxy-D-manno-octulosonate <=> 3-Deoxy-D-manno-octulosonyl-lipid IV(A) + CMP (R04658, EC 2.4.99.12). Catalysed by 3-deoxy-D-manno-octulosonic-acid transferase: EAG08_13705.
8. 3-Deoxy-D-manno-octulosonyl-lipid IV(A) => KDO2-lipid IVA. 3-Deoxy-D-manno-octulosonyl-lipid IV(A) + CMP-3-deoxy-D-manno-octulosonate <=> KDO2-lipid IVA + CMP (R05074, EC 2.4.99.13). Catalysed by 3-deoxy-D-manno-octulosonic-acid transferase: EAG08_13705.
9. KDO2-lipid IVA => Lauroyl-KDO2-lipid IV(A). Reaction R05146.
10. Lauroyl-KDO2-lipid IV(A) => KDO2-lipid A. Reaction R05075.

Further reactions:
- 3-Deoxy-D-manno-octulosonyl-lipid IV(A) + CMP-3-deoxy-D-manno-octulosonate <=> Di[3-deoxy-D-manno-octulosonyl]-lipid IV(A) + CMP (R06285, EC 2.4.99.13). Catalysed by 3-deoxy-D-manno-octulosonic-acid transferase: EAG08_13705.
